A KEGG organism pathway
Organism: Lachnospiraceae bacterium oral taxon 500 (Prokaryotes > Bacteria > Clostridia > unclassified Lachnospiraceae)
Projected from a reference pathway through KEGG orthologs, so not all of it need apply to this organism.

## Genes
- C3V36_13485: flagellar hook-basal body complex protein FliE [K02408]
- fliF (C3V36_13480): flagellar M-ring protein FliF [K02409]
- C3V36_13475: flagellar motor switch protein FliG [K02410]
- C3V36_13470: hypothetical protein [K02411]
- fliI (C3V36_13465): flagellar protein export ATPase FliI [K02412; EC 7.4.2.8]
- C3V36_13460: hypothetical protein [K02413]
- C3V36_13450: hypothetical protein [K02414]
- C3V36_13410: flagellar motor switch protein FliM [K02416]
- C3V36_13405: flagellar motor switch phosphatase FliY [K02417]
- C3V36_13395: hypothetical protein [K02418]
- fliP (C3V36_13390): flagellar biosynthetic protein FliP [K02419]
- fliQ (C3V36_13385): flagellar biosynthetic protein FliQ [K02420]
- fliR (C3V36_13380): flagellar biosynthetic protein FliR [K02421]
- flhA (C3V36_13370): flagellar biosynthesis protein FlhA [K02400]
- flhB (C3V36_13375): flagellar biosynthesis protein FlhB [K02401]
- flgB (C3V36_13495): flagellar basal body rod protein FlgB [K02387]
- flgC (C3V36_13490): flagellar basal body rod protein FlgC [K02388]
- C3V36_13445: hypothetical protein [K02389]
- C3V36_13435: hypothetical protein [K02390]
- C3V36_06695: hypothetical protein [K02391]
- flgG (C3V36_06700): flagellar basal-body rod protein FlgG [K02392]
- C3V36_06705: hypothetical protein [K02395]
- flgK (C3V36_05435): flagellar hook-associated protein FlgK [K02396]
- flgK (C3V36_05440): flagellar hook-associated protein FlgK [K02396]
- flgL (C3V36_05445): flagellar hook-associated protein 3 [K02397]
- C3V36_05620: flagellin [K02406]
- C3V36_09190: flagellin protein FlaA [K02406]
- C3V36_05610: hypothetical protein [K02407]
- fliS (C3V36_02020): flagellar export chaperone FliS [K02422]
- C3V36_09195: hypothetical protein [K02422]
- C3V36_13425: motility protein A [K02556]
- C3V36_13420: chemotaxis protein [K02557]
- flgM (C3V36_05425): flagellar biosynthesis anti-sigma factor FlgM [K02398]
- C3V36_09115: RNA polymerase sigma factor RpoD [K03086]
- C3V36_13320: FliA/WhiG family RNA polymerase sigma factor [K02405]

Name of this pathway: Flagellar assembly - Lachnospiraceae bacterium oral taxon 500
KEGG pathway lbw02040
Class: Cellular Processes > Cell motility
